AGORA2 Streptococcus agalactiae FSL S3 222: Exchange/demand reaction
Organism: Streptococcus agalactiae FSL S3 222
479 reactions and 123 genes.

- ATP + H2O -> ADP + H+ + phosphate in the cytosol. Demand for ATP, Cytosolic, no gene assigned.
- -> DNA replication in the cytosol. DNA replication, encoded by (gyrB or QOR44_RS03030 or SAG0020_RS0105765) and (WP_000734869.1 or WP_000196746.1 or QOR44_RS09935 or SAG0020_RS0106790) and SAG0020_RS0109825 and (dnaA or SAG0020_RS0101890) and unknown gene and (WP_017767172.1 or SAG0020_RS0102135) and SAG0020_RS0110930 and (SAG0020_RS0100525 or WP_000246611.1) and SAG0020_RS0103845 and SAG0020_RS0107235 and SAG0020_RS0111030 and SAG0020_RS0106355 and (WP_000609586.1 or SAG0020_RS0106665) and SAG0020_RS0104355 and SAG0020_RS0103850 and (WP_000221690.1 or SAG0020_RS0104350) and SAG0020_RS0101895 and SAG0020_RS0102220 and SAG0020_RS0106145 and SAG0020_RS0107895 and SAG0020_RS0104260 and unknown gene and SAG0020_RS0101040.
- -> Protein biosynthesis in the cytosol. Protein biosynthesis, encoded by SAG0020_RS0105030 and SAG0020_RS0102040 and SAG0020_RS0108930 and SAG0020_RS0110800 and SAG0020_RS0108950 and SAG0020_RS0110405 and SAG0020_RS0104760 and (SAG0020_RS0107150 or SAG0020_RS0108955) and SAG0020_RS0108905 and SAG0020_RS0109015 and SAG0020_RS0108910 and SAG0020_RS0107470 and SAG0020_RS0108135 and SAG0020_RS0108985 and SAG0020_RS0103555 and SAG0020_RS0110225 and SAG0020_RS0108945 and SAG0020_RS0106670 and SAG0020_RS0108975 and SAG0020_RS0103980 and SAG0020_RS0106780 and SAG0020_RS0108920 and SAG0020_RS0108900 and SAG0020_RS0111220 and SAG0020_RS0100220 and SAG0020_RS0104005 and SAG0020_RS0100225 and SAG0020_RS0109935 and SAG0020_RS0101825 and SAG0020_RS0109340 and SAG0020_RS0107790 and SAG0020_RS0109025 and SAG0020_RS0108940 and SAG0020_RS0103985 and SAG0020_RS0108130 and SAG0020_RS0104700 and SAG0020_RS0108935 and SAG0020_RS0102100 and (SAG0020_RS0103970 or SAG0020_RS0102640) and SAG0020_RS0106660 and SAG0020_RS0102600 and SAG0020_RS0101405 and SAG0020_RS0107020 and SAG0020_RS0107475 and SAG0020_RS0108895 and SAG0020_RS0109005 and SAG0020_RS0101955 and SAG0020_RS0101375 and SAG0020_RS0107015 and SAG0020_RS0105035 and SAG0020_RS0109470 and SAG0020_RS0108885 and SAG0020_RS0108170 and SAG0020_RS0108195 and SAG0020_RS0108925 and (SAG0020_RS0101045 or WP_000163891.1) and SAG0020_RS0101575 and SAG0020_RS0100105 and SAG0020_RS0110390 and SAG0020_RS0111065 and SAG0020_RS0108915 and SAG0020_RS0104710 and SAG0020_RS0108960 and SAG0020_RS0107465 and SAG0020_RS0108970 and SAG0020_RS0100835 and SAG0020_RS0107800 and SAG0020_RS0109010 and SAG0020_RS0108965 and SAG0020_RS0108980 and SAG0020_RS0108890 and SAG0020_RS0107525 and SAG0020_RS0103975 and SAG0020_RS0110995 and SAG0020_RS0109350 and unknown gene and SAG0020_RS0104190.
- -> RNA transcription in the cytosol. RNA transcription, encoded by (rpoD or SAG0020_RS0106795) and SAG0020_RS0111230 and SAG0020_RS0111235 and SAG0020_RS0109020 and (WP_000754611.1 or SAG0020_RS0107595) and SAG0020_RS0107745 and unknown genes and SAG0020_RS0110955 and SAG0020_RS0104845 and SAG0020_RS0104780 and SAG0020_RS0110935 and SAG0020_RS0110950.
Boundary reactions, cytosol, leaves the system: 5-deoxyribose; 5-Methylthio-D-ribose; Hydroquinone; Sodium; Biotin; 5-Deoxyadenosine; teichuronic acid (GlcA + GalNac, 45 repeating unit).
Boundary reactions, cytosol, both ways: 4,5-dihydroxy-2,3-pentanedione; Produced biomass; Peptidoglycan polymer (n-1 subunits); Sulfur.
Boundary reactions, extracellular space, both ways: 1-hydroxy S-ibuprofen; 1-hydroxy S-ibuprofen-glucuronide; 1-OH-midazolam-glucuronide; 1-OH-midazolam; meso-2,6-Diaminoheptanedioate; 2-hydroxy-atorvastatin-acid / ortho-hydroxy-atorvastatin acid; 2-hydroxy-atorvastatin-acyl-glucuronide; 2-hydroxy-atorvastatin-lactone / ortho-hydroxy-atorvastatin lactone; 2-hydroxy-atorvastatin-lactone-glucuronide; 2-hydroxy-S-ibuprofen; 2-hydroxy S-ibuprofen-glucuronide; 2-Hydroxycarbamazepine; 2-Hydroxy Carbamazepine Glucuronide; 2-Hydroxymetronidazole; 2-Hydroxymetronidazole Glucuronide; 3-hydroxy S-ibuprofen; 3-hydroxy S-ibuprofen-glucuronide; 3-methoxy-acetaminophen; 3-Hydroxycarbamazepine; 3-Hydroxy Carbamazepine Glucuronide; 3-Hydroxydesloratadine; 3-Hydroxydesloratadine Glucuronide; 3-Hydroxy N-Desethylamiodarone (3-Hydroxy_MDEA) (M8); 3-Hydroxy N-Desethylamiodarone Glucuronide (3-Hydroxy_MDEA_Glc) (M15); 3-Hydroxymorphinan; 3-Hydroxymorphinan O-Glucuronide; 4-Amino-5-hydroxymethyl-2-methylpyrimidine; 4-Dehydroxytempol; 4-Dehydroxytempol 1-O-Glucuronide; 4-OH-midazolam-glucuronide; 4-Hydroxydiclofenac; 4-Hydroxydiclofenac Glucuronide; 4-Hydroxybenzyl Ketoprofen; 4-Hydroxybenzyl Ketoprofen Glucuronide; 4-Hydroxy Levamisole (M1); 4-Hydroxy Levamisole Glucuronide; 4-Hydroxymethamphetamine; 4-Hydroxymethamphetamine Glucuronide; 4-Hydroxypropanolol; 4-Hydroxypropranolol Glucuronide; 4-Hydroxytriazolam; 4-Hydroxy Triazolam Glucuronide; 4-Hydroxyvoriconazole; 4-Hydroxyvoriconazole Glucuronide; 4-OH-midazolam; 5-Hydroxy-Sulfapyridine; 5-Hydroxy-Sulfapyridine-O-Glucuronide; 5-hydroxy-fluvastatin; 5-hydroxy-fluvastatin-glucuronide; 6-beta-OH-gliclazide; 6-beta-OH-gliclazide-glucuronide; 6-hydroxy-fluvastatin; 6-hydroxy-fluvastatin-glucuronide; 7-Aminoclonazepam; 7-beta-OH-gliclazide; 7-beta-OH-gliclazide-glucuronide; 7-hydroxy-Efavirenz; 7-hydroxy-Efavirenz Glucuronide; 8,14-Dihydroxyefavirenz; 8,14-Dihydroxyefavirenz Glucuronide; 8-hydroxy-Efavirenz; 8-hydroxy-Efavirenz Glucuronide; chenodeoxycholate; N-Hydroxylated Phenacetin; N-Hydroxylated Phenacetin Glucuronide; R-6-Hydroxywarfarin; R-6-Hydroxywarfarin Glucuronate; R-7-Hydroxywarfarin; R-7-Hydroxy Warfarin Glucuronate; R-8-Hydroxywarfarin; R-8-Hydroxywarfarin Glucuronate; S-4-Hydroxywarfarin; S-4-Hydroxywarfarin Glucuronate; S-6-Hydroxywarfarin; S-6-Hydroxywarfarin Glucuronate; Acetate; Acetyl 4-Aminobenzoylglycine; Acetyl 4-Aminobenzoylglycine Glucuronide; Acetaldehyde; N-acetyl-D-glucosamine; acetaminophen/ paracetamol; Acetaminophen Glucuronide; Acetaminophen glucuronide; N-acetylneuraminate; (R)-Acetoin; Adenine; Adenosylcobalamin; L-alanine; L-alanyl-L-aspartate; L-alanyl-L-glutamine; L-alanyl-L-glutamate; L-alanylglycine; L-alanyl-L-histidine; L-alanyl-L-leucine; L-alanyl-L-threonine; 4-Hydroxyalprazolam; 4-Hydroxyalprazolam Glucuronide; Alpha-Hydroxyalprazolam; Alpha-Hydroxyalprazolam Glucuronide; Desmethylalfentanil (AM14); Desmethylalfentanil Glucuronide (AM14 Glucuronide); AM1c (cyclosporine); AM1c-glucuronide (cyclosporine); N-(4-Hydroxyphenyl)Propanamide (AM5); N-(4-Hydroxyphenyl)Propanamide Glucuronide (AM5 Glucuronide); Desmethylnoralfentanil (AM6); Desmethylnoralfentanil Glucuronide (AM6 Glucuronide); Amiodarone; Carboxylamiodarone (M12); Carboxylamiodarone Glucuronide (M19); Amiodarone Glucuronide (M16); 4-Aminobenzoylglycine; 4-Aminobenzoylglycine Glucuronide; Oxidation Product Of M3 M6; Amantadine M6 Glucuronide; 7-Amino Nitrozepam; L-arabinose; Arbutin; L-arginine; Arsenobetaine; L-asparagine; L-aspartate; atorvastatin-acid; atorvastatin-acyl-glucuronide / G2; atorvastatin-ether-glucuronide -G1; atorvastatin-lactone; atorvastatin-lactone-ether-glucuronide / G3; (Bis-(P-Hydroxyphenyl)-Pyridyl-2-Methane; Bis-(P-Hydroxy-Phenyl)-Pyridyl-2-Methane Glucuronide; BILR 355; BILR M10; BILR M12; BILR M14; BILR M15; BILR M16; BILR M7; Bosentan; Bosentan Glucuronide; Biotin; benzoate; Benzoic Acid Glucuronide; calcium(2+); S-carboxy ibuprofen; S-carboxy ibuprofen glucuronide; Carbamazepine; Carbamazepine Glucuronide; Cadmium; CD6168; CD6168 Glucuronide; cellobiose.
Boundary reactions, extracellular space, both ways: L-cysteinylglycine; Chloramphenicol; Chloramphenicol 3-Glucuronide; Choline; Cholate; Choline sulfate; Citrate; Chloride; Celecoxib; Carboxycelecoxib; Carboxycelecoxib Glucuronide; Celecoxib Glucuronide; Clopidogrel Carboxylic Acid; Clopidogrel Acyl-Beta-D-Glucuronide; Carbon dioxide; Co2+; L-Carnitine; cerivastatin-M1; cerivastatin-M23; crotonobetaine; Cu2+; cerivastatin-M1-glucuronide; cerivastatin-M23-glucuronide; L-cysteine; Clonazepam; Deaminated Amiodarone (M5); Deaminated Amiodarone Glucuronide (M14); Diclofenac; Diclofenac Acyl Glucuronide; Di-N-Desethylamiodarone (DDEA); Di-N-Desethylamiodarone Glucuronide Conjugate (DDEA_Glc); Desmethylastemizole; Desmethylastemozole Glucuronide; Gemcitabine; 2,2-Difluorodeoxyuridine; glycochenodeoxycholate; 1,4-Dihydroxy-2-naphthoate; Diacetyl; Digoxin; Digoxin 16-Glucuronide; Deleobuvir; Deleobuvir Glucuronide; 5-O-Desmethyl Donepezil; 6-O-Desmethyldonepezil; Donepezil Metabolite M11; Donepezil Metabolite M12; Donepezil Metabolite M13; Donepezil Metabolite M14; Donepezil Metabolite M9; Etravarine Dihydroxylated (M4, M5, M6); Etravarine Dihydroxylated Glucuronide; Dihydroxyvoriconazole; Dihydroxyvoriconazole Glucuronide; 2-deoxy-D-ribose; Dextrorphan; Dextrorphan O-Glucuronide; Efavirenz; Efavirenz Glucuronide; Eltrombopag; Eltrombopag Glucuronide (M2); Eltrombopag M3 (Glucuronide Conjugate); Eltrombopag M4 (Glucuronide Conjugate); Estradiol c; 17beta-estradiol 3-glucosiduronic acid; Estriol c; 16-Glucuronide-estriol; Estrone cytosol; estrone 3-glucosiduronic acid; Ethanol; Ezetimibe; Ezetimibe Glucuronide; Fe2+; Fe3+; Ferrichrome; Folate; Formate; D-Fructose; fluvastatin; fluvstatin-glucuronide; des-isopropyl-dihydro-fluvastatin-tetranor; des-isopropyl-dihydro-fluvastatin-tetranor-glucuronide; D-Galactose; galactitol; D-Glucosamine; gamma-butyrobetaine; glycocholate; glucuronide-conjugate of 3-methoxy-acetaminophen; D-glucose; D-glucuronate; L-glutamine; Galantamine; Galantamine Glucuronide; L-glutamate; Glycine; Glycyl-L-asparagine; Glycyl-L-aspartate; glycine betaine; Glycerol; Glycerol 3-phosphate; Gly-Cys; Glycyl-L-glutamine; Glycyl-L-glutamate; Glycylleucine; Glycyl-L-methionine; Glycylphenylalanine; Glycylproline; Glycyl-L-tyrosine; Gemfibrozil; Gemfibrozil 1-O-Beta-Glucuronide; Gemfibrozil M1 (4-Ring Hydroxylated Metabolite); Gemfibrozil M2 (Benzyl Alcohol Metabolite); Gemfibrozil M3 (Benzoic Acid Metabolite); M3 Glucuronide; M2 Glucuronide; M1 Glucuronide; glucuronide-thiomethyl-acetaminophen conjugate; proton; Water; Hydrogen sulfide; L-histidine; Hesperetin; Hesperetin 3,7-Diglucuronide; Hesperetin 3-O-Glucuronide (Aglycone Of Hesperidin); Hesperetin 3-O-Sulfate; Hesperetin 3-O-Glucuronide 7-Sulfate; Hesperetin 7-O-Glucuronide (Aglycone Of Hesperidin); Hesperetin 7-O-Sulfate; Hesperetin 7-O-Glucuronide 3-Sulfate; ibuprofen-S; ibuprofen acyl glucuronide; L-isoleucine; Indomethacin; Indomethacin Glucuronide; Indinavir; Indanyl Glucuronide M1; Isosorbide 5-Mononitrate; Isosorbide 5-Mononitrate 2-Beta-D-Glucuronide; potassium; Ketoprofen (2-(3-Benzoylphenyl)Propionic Acid); Ketoprofen Glucuronide; D-lactate; L-lactate; Lactose; L-leucine; Losartan-E3174/ losartan-M6; Losartan; Losartan-N1-glucuronide; Losartan-M4 (glucuronide derivative); Losartan-N2-glucuronide / Losartan-M7; L-lysine.
Boundary reactions, extracellular space, both ways: Maltose; Maltohexaose; maltotriose; D-Mannose; Midazolam; Midazolam Glucuronide; Midazolam-Glucuronide; D-Methionine; L-methionine; L-methionyl-L-alanine; L-methionine-R-sulfoxide; L-Methionine Sulfoxide; magnesium; Misonidazole; Misonidazole Glucuronide; Mn2+; D-Mannitol; Menaquinone 7; Menaquinone 8; Morphine; Morphine 3-Glucuronide; Morphine 6-Glucuronide; Metronidazole; Metronidazole Beta-D-Glucuronide; Sodium; Nicotinate; Nitrosochloramphenicol; Ammonium; Nisoldipine (M5); Nisoldipine (M5) Glucuronide; Norverapamil; Norverapamil Glucuronide; Nitrazepam, Benzalin, Neozepam; O2; O-Desmethylepigalantamine; O-Desmethylepigalantamine Glucuronide; O-Desmethylgalantamine; O-Desmethylgalantamine Glucuronide; Etravarine Monohydroxylated (M1, M2, M3); Etravarine Monohydroxylated Glucuronide (M7); P-Hydroxyphenobarbital; Phenobarbital O-Glucuronide; Ornithine; L-phenylalanine; Protoheme; p-hydroxyphenylpropionic acid; 3-(3-Hydroxyphenyl)Propionate Glucuronide; Phenacetin Glucuronide; hydrogenphosphate; (R)-Pantothenate; L-proline; Probenecid; Probenecid Acyl Beta-D-Glucuronide; Prontosil; Prontosil Glucuronide; Propranolol; Propranolol Glucuronide; Paroxetine Mi; Paroxetine Mii; Paroxetine Mii Glucuronide; Paroxetine Mi Glucuronide; Putrescine; pitavastatin; pitavastatin-glucuronide; pullulan (n=1200 repeat units, alpha-1,4 and alph-1,6 bounds); pravastatin; pravastatin glucuronide; Ubiquinone-8; R406; Lactam N-Glucuronide Of R406; R529; Glucuronide R529; Regorafenib; regorafenib-N-ß-glucuronide; Repaglinide; Repaglinide Acyl-Beta-D-Glucuronide; D-ribose; Riboflavin; SKF 104557 (N-Despropyl Ropinirole); SKF 104557 Carbamyl Glucuronide; SKF 96990; SKF 96990 Glucuronide; Hydroxy Ropinirole; SKF 89124 Glucuronide; rosuvastatin; rosuvastatin-glucuronide; Salicin; Sb-611855 (Intermediate Of M3); Sb_Y (Intermediate Of M4); D-glucitol; SCH 488128; SCH 57871; SCH 57871 Glucuronide; L-serine; Nw 1689 (N-Dealkylated Safinamide); Nw 1689 Acyl Glucuronide; Sulfathiazole; Sulfathiazole Glucuronide; simvastatin-acyl-glucuronide; 2-Sulfamoylacetylphenol; 2-Sulfamoylacetylphenol Glucuronide; simvastatin dihydroxy acid form; SN-38; SN38 glucuronide; sulfate; Spermidine; Sulfinpyrazone; Sulfinpyrazone Glucuronide; Sulfinpyrazone Sulfone; Sulfinpyrazone Sulfone Glucuronide; Sitagliptin; Sitagliptin M3 (Ether Glucuronide Conjugate Of A Hydroxylated Derivative); Sitagliptin M4 (N-Carbomyl Glucuronide Conjugate); Succinate; Sucrose; N-(2-Methyl-3-Chlorophenyl)-Anthranilic Acid; Taurine; taurocholate; taurochenodeoxycholate; Troglitazone; Troglitazone Glucuronide; Thiamin; L-threonine; thiomethyl-sulphoxide-conjugate-acetaminophen; Tolfenamic Acid; Tolfenamic Acid 1A; Tolfenamic Acid 1B; Tolfenamic Acid 1X; Tolfenamic Acid 2; Tolfenamic Acid 2A; Tolfenamic Acid 3; Tolfenamic Acid 4; N-(2-Hydroxymethyl-3-Chlorophenyl)-Anthranilic Acid; N-(2-Hydroxymethyl-3-Chloro-4-Hydroxyphenyl)-Anthranilic Acid; N-(2-Formyl-3-Chlorophenyl) Anthranilic Acid; N-(2-Methyl-3- Chloro-4-Hydroxyphenyl)-Anthranilic Acid; Tolfenamic Acid M4A; N-(2-Methyl-3-Chloro-5-Hydroxyphenyl)-Anthranilic Acid; Tolfenamic Acid M5A; Tolfenamic Acid M5B; N-(2-Carboxy-3-Chlorophenyl)-Anthranilic Acid; N-(2-Methyl-3-Chloro-4-Metoxyphenyl)-Anthranilic Acid; Telmisartan; Telmisartan Glucuronide; thiomethyl-conjugate-acetaminophen; Tolcapone; Tolcapone N-Acetyl Amino Metabolite; Tolcapone N-Acetyl Amino Glucuronide; Tolcapone Amine Derivative; Tolcapone Amine Glucuronide.
Boundary reactions, extracellular space, both ways: Tolcapone 3-Beta-D-Glucuronide; Tempol 1-O-Glucuronide And 4-O-Glucoside; Tempol 4-O-Glucoside; Tempol 4-O-Glucuronide; Tempol Hydroxylamine; Trehalose; L-tryptophan; thiomethyl-sulphoxide-acetaminophen-glucuronide; L-tyrosine; uracil; Urea; L-valine; Xanthine; Zinc.

Genes: gyrB, QOR44_RS03030, SAG0020_RS0105765, WP_000734869.1, WP_000196746.1, QOR44_RS09935, SAG0020_RS0106790, SAG0020_RS0109825, dnaA, SAG0020_RS0101890, WP_017767172.1, SAG0020_RS0102135, SAG0020_RS0110930, SAG0020_RS0100525, WP_000246611.1, SAG0020_RS0103845, SAG0020_RS0107235, SAG0020_RS0111030, SAG0020_RS0106355, WP_000609586.1, SAG0020_RS0106665, SAG0020_RS0104355, SAG0020_RS0103850, WP_000221690.1, SAG0020_RS0104350, SAG0020_RS0101895, SAG0020_RS0102220, SAG0020_RS0106145, SAG0020_RS0107895, SAG0020_RS0104260, SAG0020_RS0101040, SAG0020_RS0105030, SAG0020_RS0102040, SAG0020_RS0108930, SAG0020_RS0110800, SAG0020_RS0108950, SAG0020_RS0110405, SAG0020_RS0104760, SAG0020_RS0107150, SAG0020_RS0108955, SAG0020_RS0108905, SAG0020_RS0109015, SAG0020_RS0108910, SAG0020_RS0107470, SAG0020_RS0108135, SAG0020_RS0108985, SAG0020_RS0103555, SAG0020_RS0110225, SAG0020_RS0108945, SAG0020_RS0106670, SAG0020_RS0108975, SAG0020_RS0103980, SAG0020_RS0106780, SAG0020_RS0108920, SAG0020_RS0108900, SAG0020_RS0111220, SAG0020_RS0100220, SAG0020_RS0104005, SAG0020_RS0100225, SAG0020_RS0109935, SAG0020_RS0101825, SAG0020_RS0109340, SAG0020_RS0107790, SAG0020_RS0109025, SAG0020_RS0108940, SAG0020_RS0103985, SAG0020_RS0108130, SAG0020_RS0104700, SAG0020_RS0108935, SAG0020_RS0102100, SAG0020_RS0103970, SAG0020_RS0102640, SAG0020_RS0106660, SAG0020_RS0102600, SAG0020_RS0101405, SAG0020_RS0107020, SAG0020_RS0107475, SAG0020_RS0108895, SAG0020_RS0109005, SAG0020_RS0101955, SAG0020_RS0101375, SAG0020_RS0107015, SAG0020_RS0105035, SAG0020_RS0109470, SAG0020_RS0108885, SAG0020_RS0108170, SAG0020_RS0108195, SAG0020_RS0108925, SAG0020_RS0101045, WP_000163891.1, SAG0020_RS0101575, SAG0020_RS0100105, SAG0020_RS0110390, SAG0020_RS0111065, SAG0020_RS0108915, SAG0020_RS0104710, SAG0020_RS0108960, SAG0020_RS0107465, SAG0020_RS0108970, SAG0020_RS0100835, SAG0020_RS0107800, SAG0020_RS0109010, SAG0020_RS0108965, SAG0020_RS0108980, SAG0020_RS0108890, SAG0020_RS0107525, SAG0020_RS0103975, SAG0020_RS0110995, SAG0020_RS0109350, SAG0020_RS0104190, rpoD, SAG0020_RS0106795, SAG0020_RS0111230, SAG0020_RS0111235, SAG0020_RS0109020, WP_000754611.1, SAG0020_RS0107595, SAG0020_RS0107745, SAG0020_RS0110955, SAG0020_RS0104845, SAG0020_RS0104780, SAG0020_RS0110935, SAG0020_RS0110950